KBase model GCF_000972865.1: Propanoate metabolism
Organism: Pseudoxanthomonas suwonensis
9 reactions and 8 genes.
The model file names no subsystems; reactions are grouped by the subsystem or pathway that their identifiers have in BiGG, VMH, KEGG or MetaCyc, so a group may be only a fragment of its pathway.

reaction | equation | compartment | EC | gene rule | PMID
2-Methyl-3-oxopropanoate:NAD+ oxidoreductase (CoA-propanoylating) | NAD + CoA + 3-Oxo-2-methylpropanoate ⇌ NADH + CO2 + Propionyl-CoA | cytosol | 1.2.1.27 | WQ53_RS02600 | -
propanoyl-CoA:oxaloacetate C-propanoyltransferase (thioester-hydrolysing, 1-carboxyethyl-forming) | H2O + Oxaloacetate + Propionyl-CoA → CoA + H+ + 2-Methylcitrate | cytosol | 2.3.3.5, 4.1.3.31 | WQ53_RS03560 | -
2-Hydroxybutane-1,2,3-tricarboxylate hydro-lyase | 2-Methylcitrate ⇌ H2O + cis-2-Methylaconitate | cytosol | 4.2.1.79 | WQ53_RS05965 | -
(2S,3R)-3-Hydroxybutane-1,2,3-tricarboxylate hydro-lyase | Methylisocitrate ⇌ H2O + cis-2-Methylaconitate | cytosol | 4.2.1.99 | WQ53_RS14870 | -
Propanoate:CoA ligase (ADP-forming) | ATP + CoA + Propionate ⇌ ADP + Phosphate + Propionyl-CoA | cytosol | 6.2.1.13 | WQ53_RS03580 and WQ53_RS06625 | -
(2S,3R)-3-hydroxybutane-1,2,3-tricarboxylate pyruvate-lyase (succinate-forming) | Methylisocitrate ⇌ Pyruvate + Succinate | cytosol | 4.1.3.30 | WQ53_RS03565 | -
glycerone-phosphate phosphate-lyase (methylglyoxal-forming) | Glycerone-phosphate → Phosphate + 2-Oxopropanal | cytosol | 4.2.3.3 | WQ53_RS08305 | -
ATP:propanoate adenylyltransferase | PPi + Propionyladenylate → ATP + Propionate | cytosol | 6.2.1.1, 6.2.1.17 | WQ53_RS06625 | -
Propionyladenylate:CoA propionyltransferase | CoA + Propionyladenylate → AMP + H+ + Propionyl-CoA | cytosol | 6.2.1.1, 6.2.1.17 | WQ53_RS06625 | -